Model Exported from COBRA Toolbox (hongzhonglu/yeast_GEM_multi_omics_analysis): Amino sugar and nucleotide sugar metabolism
Organism: Saccharomyces cerevisiae S288C
6 reactions and 9 genes.

1. glucosamine-6-phosphate deaminase
   alpha-D-glucosamine 6-phosphate + H2O => ammonium + D-fructose 6-phosphate  (cytoplasm)

2. UDP-N-acetylglucosamine diphosphorylase
   H+ + N-acetyl-alpha-D-glucosamine 1-phosphate + UTP <=> diphosphate + UDP-N-acetyl-alpha-D-glucosamine  (cytoplasm)
   Genes: QRI1

3. chitin synthase
   UDP-N-acetyl-alpha-D-glucosamine => chitin + H+ + UDP  (cytoplasm)
   Genes: CHS3 or CHS2 or CHS1

4. [1,4-(N-Acetyl-beta-D-glucosaminyl)]n glycanohydrolase
   chitin + H2O <=> N-Acetyl-D-glucosamine  (cytoplasm)
   Genes: CTS2 or CTS1
   Note: added after new annotation (PR #142)

5. NADH:ferricytochrome-b5 oxidoreductase
   NADH + 2 Ferricytochrome b5 <=> H+ + NAD + 2 Ferrocytochrome b5  (cytoplasm)
   Genes: CBR1 or PGA3
   Note: added after new annotation (PR #142)

6. NADH-cytochrome b5 reductase 1 (EC 1.6.2.2) (Microsomal cytochrome b reductase) (P35)
   NADH + 2 Ferricytochrome b5 <=> H+ + NAD + 2 Ferrocytochrome b5  (cytoplasm)
   Genes: CBR1 or MCR1 or PGA3
   Note: added after new annotation (PR #142)